Terpenoid backbone biosynthesis in Streptococcus pneumoniae TIGR4
Subsystem of 170187.11 (emmamglass/Bacterial_Pathogens_GENRE_Database), a genome-scale metabolic model of Streptococcus pneumoniae TIGR4. It holds 11 reactions and 8 genes.
The model file names no subsystems; reactions are grouped by the subsystem or pathway that their identifiers have in BiGG, VMH, KEGG or MetaCyc, so a group may be only a fragment of its pathway.
Identifiers like spn:SP_0383 are KEGG genes, often of other species, which seem to stand in for this genome's matching genes.

1. Atp:(R)-5-Phosphomevalonate Phosphotransferase, EC 2.7.4.2
   5-phosphomevalonate + ATP + H+ <=> 5-diphosphomevalonate + ADP  (cytosol)
   Genes: spn:SP_0383

2. Atp:(R)-5-Diphosphomevalonate Carboxy-Lyase (Adding Atp; Isopentenyl-Diphosphate-Forming), EC 4.1.1.33
   5-diphosphomevalonate + ATP => Isopentenyldiphosphate + ADP + Phosphate + CO2  (cytosol)
   Genes: spn:SP_0382

3. (2E,6E)-farnesyl diphosphate synthase, EC 2.5.1.10
   Geranyldiphosphate + Isopentenyldiphosphate => Farnesyldiphosphate + PPi + H+  (cytosol)
   Genes: spn:SP_1205

4. Trans,Trans-Farnesyl-Diphosphate:Isopentenyl-Diphosphate Farnesyltranstransferase, EC 2.5.1.29
   Isopentenyldiphosphate + Farnesyldiphosphate => Geranylgeranyl diphosphate + PPi + H+  (cytosol)
   Genes: spn:SP_1205

5. (2E,6E)-farnesyl diphosphate synthetase, EC 2.5.1.1
   Isopentenyldiphosphate + DMAPP => PPi + H+ + Geranyldiphosphate  (cytosol)
   Genes: spn:SP_1205

6. Di-Trans,Poly-Cis-Decaprenyl-Diphosphate:Isopentenyl-Diphosphate, EC 2.5.1.31
   trans,trans,cis-Geranylgeranyl diphosphate + 7 Isopentenyldiphosphate => 7 PPi + 7 H+ + Bactoprenyl diphosphate  (cytosol)
   Genes: spn:SP_0261

7. Isopentenylpyrophosphate Isomerase, EC 5.3.3.2
   Isopentenyldiphosphate <=> DMAPP  (cytosol)
   Genes: spn:SP_0384

8. (E)-4-hydroxy-3-methylbut-2-en-1-yl diphosphate reductase, EC 1.17.1.2
   1-Hydroxy-2-methyl-2-butenyl 4-diphosphate + NADH + H+ => DMAPP + H2O + NAD  (cytosol)
   Genes: sth:STH1670

9. (E)-4-hydroxy-3-methylbut-2-en-1-yl diphosphate reductase, EC 1.17.1.2
   NADPH + H+ + 1-Hydroxy-2-methyl-2-butenyl 4-diphosphate => Isopentenyldiphosphate + H2O + NADP  (cytosol)
   Genes: sth:STH1670

10. CAAX protease, EC 3.4.22.-, 3.4.24.84
   S-Farnesyl protein + H2O <=> Peptide + Protein C-terminal S-farnesyl-L-cysteine  (cytosol)
   Genes: tab:CIG75_04750

11. Hydroxymethylglutaryl-Coa Reductase, EC 1.1.1.88
   2 NAD + CoA + Mevalonic acid <=> 2 NADH + 2 H+ + HMG-CoA  (cytosol)
   Genes: spn:SP_1726

Genes: spn:SP_0383, sth:STH1670, spn:SP_1205, spn:SP_0382, tab:CIG75_04750, spn:SP_0261, spn:SP_0384, spn:SP_1726